One subsystem of Fischerella-sp-NIES-3754 (paromita98/RECONSTRUCTION-OF-GENOME-SCALE-METABOLIC-MODEL), a genome-scale metabolic model of an organism or community that the file does not name: 3 reactions and 1 gene.

- H+ + Malonyl-CoA → CO2 + Acetyl-CoA in the cytosol. malonyl-CoA carboxy-lyase (acetyl-CoA-forming) (EC 4.1.1.9), encoded by NZ_AP017305_1_521548_522762.
- Methylmalonyl-CoA → CO2 + Propionyl-CoA in the cytosol. Methylmalonyl-CoA carboxy-lyase (EC 4.1.1.9), encoded by NZ_AP017305_1_521548_522762.
- H+ + L-methylmalonyl-CoA → CO2 + Propionyl-CoA in the cytosol. methylmalonyl-CoA carboxy-lyase (EC 4.1.1.9), encoded by NZ_AP017305_1_521548_522762.

Subsystem: curacin A biosynthesis